Reactions with no subsystem in an organism or community that the file does not name
Subsystem of iSyp821 (desmondlun/MOST), a genome-scale metabolic model of an organism or community that the file does not name. It holds 16 reactions and 75 genes.

1. Photoautotrophic biomass objective function
   0.01476 Chlorophyll a + 0.0072 beta-Carotene + 1.76 Glycogen + 0.00046 lipid for Synechococcus + 0.00058 Protein for Synechococcus 7002 + 8.5e-05 RNA of Synechococcus PCC 7002 + 0.0007 DNA of Synechococcus PCC 7002 + 0.1704 potassium + 0.01136 Ammonium + 0.006816 Fe3+ + 0.003029 Cu2+ + 0.003029 Mn2+ + 0.003029 Molybdate + 0.003029 Zinc + 0.003787 Sulfate + 0.006816 Fe2+ + 0.004544 Calcium + 0.003029 Co2+ + 0.003787 Sodium + 0.05 5-Methyltetrahydrofolate + 5e-05 Acetyl-CoA + 1e-06 CoA + 0.00215 NAD+ + 5e-05 NADH + 0.00013 NADP+ + 0.0004 NADPH + 3e-06 Succinyl-CoA + 0.003 UDPglucose => Biomass  (cytosol)

2. L-glutamate 5-semialdehyde dehydratase (spontaneous)
   L-Glutamate 5-semialdehyde <=> H2O + H+ + 1-Pyrroline-5-carboxylate  (cytosol)

3. L-2-amino-3-oxobutanoate decarboxylation (spontaneous)
   CO2 + Aminoacetone <=> H+ + L-2-Amino-acetoacetate  (cytosol)

4. ATP synthetase(u)
   3 ADP [cytosol] + 3 Phosphate [cytosol] + 14 H+ [thylakoid] => 3 ATP [cytosol] + 11 H+ [cytosol] + 3 H2O [cytosol]
   Genes: ((G0148 and G0150 and G0149 and A0734 and A0749 and A0733 and A0735 and A0145) or (G0148 and G0150 and G0149 and A0734 and A0749 and A0733 and A0735 and G0145) or (G0148 and G0150 and G0149 and A0734 and A0749 and G0152 and A0735 and A0145) or (G0148 and G0150 and G0149 and A0734 and A0749 and G0152 and A0735 and G0145) or (G0148 and G0150 and G0149 and A0734 and G0144 and A0733 and A0735 and A0145) or (G0148 and G0150 and G0149 and A0734 and G0144 and A0733 and A0735 and G0145) or (G0148 and G0150 and G0149 and A0734 and G0144 and G0152 and A0735 and A0145) or (G0148 and G0150 and G0149 and A0734 and G0144 and G0152 and A0735 and G0145) or (G0148 and G0150 and G0149 and G0151 and A0749 and A0733 and A0735 and A0145) or (G0148 and G0150 and G0149 and G0151 and A0749 and A0733 and A0735 and G0145) or (G0148 and G0150 and G0149 and G0151 and A0749 and G0152 and A0735 and A0145) or (G0148 and G0150 and G0149 and G0151 and A0749 and G0152 and A0735 and G0145) or (G0148 and G0150 and (G0149 and G0151 and G0144 and A0733 and A0735 and A0145) or (G0148 and G0150 and G0149 and G0151 and G0144 and A0733 and A0735 and G0145) or (G0148 and G0150 and G0149 and G0151 and G0144 and G0152 and A0735 and A0145) or (G0148 and G0150 and G0149 and G0151 and G0144 and G0152 and A0735 and G0145) or (A0739 and G0150 and G0149 and A0734 and A0749 and A0733 and A0735 and A0145) or (A0739 and G0150 and G0149 and A0734 and A0749 and A0733 and A0735 and G0145) or (A0739 and G0150 and G0149 and A0734 and A0749 and G0152 and A0735 and A0145) or (A0739 and G0150 and G0149 and A0734 and A0749 and G0152 and A0735 and G0145) or (A0739 and G0150 and G0149 and A0734 and G0144 and A0733 and A0735 and A0145) or (A0739 and G0150 and G0149 and A0734 and G0144 and A0733 and A0735 and G0145) or (A0739 and G0150 and G0149 and A0734 and G0144 and G0152 and A0735 and A0145) or (A0739 and G0150 and G0149 and A0734 and G0144 and G0152 and A0735 and G0145) or (A0739 and G0150 and G0149 and G0151 and A0749 and A0733 and A0735 and A0145) or (A0739 and G0150 and G0149 and G0151 and A0749 and A0733 and A0735 and G0145) or (A0739 and G0150 and G0149 and G0151 and A0749 and G0152 and A0735 and A0145) or (A0739 and G0150 and G0149 and G0151 and A0749 and G0152 and A0735 and G0145) or (A0739 and G0150 and G0149 and G0151 and G0144 and A0733 and A0735 and A0145) or (A0739 and G0150 and G0149 and G0151 and G0144 and A0733 and A0735 and G0145) or (A0739 and G0150 and G0149 and G0151 and G0144 and G0152 and A0735 and A0145) or (A0739 and G0150 and G0149 and G0151 and G0144 and G0152 and A0735 and G0145) and (A0736 and A0737 and A0738 and A0750)

5. Superoxide dismutase
   2 O2- <=> O2 + Hydrogen peroxide  (cytosol)
   Genes: A0242

6. polyphosphate phosphotransferase
   ATP + Diphosphate => ADP + Inorganic triphosphate  (cytosol)
   Genes: A2425

7. PhotonI_absorpotion
   Photon [extracellular space] => photosystem I photon [cytosol]

8. citb6->PC
   Ferrocytochrome c6 + photosystem I photon + Oxidized ferredoxin => Ferricytochrome c6 + Reduced ferredoxin  (cytosol)
   Genes: A1961 and A1962 and A1589 and A0682 and A1393 and A1008 and A2621 and A1009 and A2401 and A2620 and A1834 and A0294 and A2140 and A0811 or A0639

9. Ferredoxin quinone reductase
   2 Reduced ferredoxin + Plastoquinone + 2 H+ => 2 Oxidized ferredoxin + Plastoquinol  (cytosol)

10. pq->citb6
   Plastoquinol [cytosol] + 2 H+ [cytosol] + 2 Ferricytochrome c6 [cytosol] => Plastoquinone [cytosol] + 2 Ferrocytochrome c6 [cytosol] + 4 H+ [thylakoid]
   Genes: (A0167 and A1910 and A0842 and A1909 and A0841 and A0374 and A1311 or A2059) or (A0167 and A1910 and A0842 and G0076 and A0841 and A0374 and A1311 or A2059) or (A2391 and A1910 and A0842 and A1909 and A0841 and A0374 and A1311 or A2059) or (A2391 and A1910 and A0842 and G0076 and A0841 and A0374 and A1311 or A2059)

11. PSII reaction
   2 Photosystem II + 2 H+ + Plastoquinone => 2 Photosystem II + Plastoquinol  (cytosol)
   Genes: (A0167 and A1910 and A0842 and A1909 and A0841 and A0374 and A1311) or (A0167 and A1910 and A0842 and G0076 and A0841 and A0374 and A1311) or (A2391 and A1910 and A0842 and A1909 and A0841 and A0374 and A1311) or (A2391 and A1910 and A0842 and G0076 and A0841 and A0374 and A1311)

12. PSII reaction
   4 Photosystem II photon [cytosol] + 2 H2O [cytosol] + 4 Photosystem II [cytosol] => O2 [cytosol] + 4 H+ [thylakoid] + 4 Photosystem II [cytosol]
   Genes: (A2533 and A1258 and A1312 and A1418 and A1759 and A1559 and A1560 and A0230 and A0231 and A0808 and A0233 and A2779 and A0232 and A2151 and A0269 and A1303 and A0957 and A0322 and A0112 and A1347 and A0135) or (A2533 and A1258 and A1312 and A0157 and A1759 and A1559 and A1560 and A0230 and A0231 and A0808 and A0233 and A2779 and A0232 and A2151 and A0269 and A1303 and A0957 and A0322 and A0112 and A1347 and A0135) or (A2533 and A1258 and A1312 and A2164 and A1759 and A1559 and A1560 and A0230 and A0231 and A0808 and A0233 and A2779 and A0232 and A2151 and A0269 and A1303 and A0957 and A0322 and A0112 and A1347 and A0135) or (A2533 and A1258 and A1312 and A1418 and A1759 and A1559 and A2199 and A0230 and A0231 and A0808 and A0233 and A2779 and A0232 and A2151 and A0269 and A1303 and A0957 and A0322 and A0112 and A1347 and A0135) or A1631 or A0228

13. ferredoxin-NADP reductase
   2 Reduced ferredoxin + ferredoxin:NADP+ oxidoreductase => 2 Oxidized ferredoxin + ferredoxin:NADP+ oxidoreductase  (cytosol)
   Genes: (A0624 and A0853) or (A2192 and A0853) or (A2325 and A0853) or (A2675 and A0853)

14. ferredoxin-NADP reductase
   ferredoxin:NADP+ oxidoreductase + NADP+ + H+ => ferredoxin:NADP+ oxidoreductase + NADPH  (cytosol)
   Genes: (A0624 and A0853) or (A2192 and A0853) or (A2325 and A0853) or (A2675 and A0853)

15. PhotonII_absorption
   Photon [extracellular space] => Photosystem II photon [cytosol]

16. ATP maintenance requirement, EC 3.6.1.15, 3.6.1.3, 3.6.1.5
   ATP + H2O => ADP + H+ + Phosphate  (cytosol)